One subsystem of Gut microbiome atlas model msp_0785, a genome-scale metabolic model of Collinsella tanakaei (metagenomic species pangenome msp_0785): 9 reactions.
The model file names no subsystems; reactions are grouped by the subsystem or pathway that their identifiers have in BiGG, VMH, KEGG or MetaCyc, so a group may be only a fragment of its pathway.

1. Oxalosuccinate:NADP+ oxidoreductase (decarboxylating), EC 1.1.1.42
   H+ + Oxalosuccinate -> CO2 + 2-Oxoglutarate  (cytosol)

2. 2-oxoglutarate:ferredoxin oxidoreductase (decarboxylating), EC 1.2.7.3
   CoA + 2-Oxoglutarate + 2 Oxidizedferredoxin -> CO2 + 2 H+ + Succinyl-CoA + 2 Reducedferredoxin  (cytosol)

3. Pyruvate:carbon-dioxide ligase (ADP-forming), EC 6.4.1.1
   ATP + Pyruvate + H2CO3 <-> ADP + Phosphate + Oxaloacetate + H+  (cytosol)

4. Citrate oxaloacetate-lyase ((pro-3S)-CH2COO- -> acetyl-CoA), EC 2.3.3.1, 2.3.3.3, 4.1.3.7
   H2O + Acetyl-CoA + Oxaloacetate -> CoA + H+ + Citrate  (cytosol)

5. citrate hydro-lyase, EC 4.2.1.3, 4.2.1.4
   Citrate <-> H2O + cis-Aconitate  (cytosol)

6. isocitrate hydro-lyase, EC 4.2.1.3
   Isocitrate <-> H2O + cis-Aconitate  (cytosol)

7. Isocitrate:NADP+ oxidoreductase (decarboxylating), EC 1.1.1.42
   NADPH + H+ + Oxalosuccinate -> NADP + Isocitrate  (cytosol)

8. Isocitrate:NAD+ oxidoreductase (decarboxylating), EC 1.1.1.41, 1.1.1.286
   NAD + Isocitrate -> NADH + CO2 + 2-Oxoglutarate  (cytosol)

9. Succinate:ubiquinone oxidoreductase, EC 1.3.5.1
   Succinate + Q <-> Fumarate + QH2  (cytosol)

Subsystem: Citrate cycle (TCA cycle)